AGORA2 Escherichia coli 178900: Citric acid cycle
Organism: Escherichia coli 178900
24 reactions and 38 genes.

reaction | equation | compartment | EC | gene rule | PMID
aconitase (half-reaction A, Citrate hydro-lyase) | Citrate ⇌ cis-Aconitate + H2O | cytosol | 4.2.1.3 | EC178900_RS02675 | -
aconitase (half-reaction B, Isocitrate hydro-lyase) | cis-Aconitate + H2O ⇌ Isocitrate | cytosol | 4.2.1.3 | EC178900_RS02675 | -
isocitrate dehydrogenase NAD irreversible | Isocitrate + NAD+ → 2-Oxoglutarate + CO2 + NADH | cytosol | - | - | -
2-oxoglutarate dehydrogenase | 2-Oxoglutarate + H+ + Thiamine diphosphate → 3-Carboxy-1-hydroxypropyl-ThPP + CO2 | cytosol | 1.2.4.2 | 1116108.3.1097_11.peg or 1116108.3.1098_12.peg or 1116108.3.464_13.peg | -
3-Carboxy-1-hydroxypropyl-ThPP:lipoamide | 3-Carboxy-1-hydroxypropyl-ThPP + lipoamide ⇌ S-Succinyldihydrolipoamide + Thiamine diphosphate | cytosol | 1.2.4.2 | 1116108.3.1097_11.peg or 1116108.3.1098_12.peg or 1116108.3.464_13.peg | -
Isocitrate Dehydrogenase (NADP) | Isocitrate + NADP+ → 2-Oxoglutarate + CO2 + NADPH | cytosol | 1.1.1.42 | 1116108.3.1552_7.peg or 1116108.3.2_7.peg | -
Isocitrate lyase | Isocitrate → glyoxylate + Succinate | cytosol | 4.1.3.1 | 1116108.3.4620_41.peg | -
succinate dehydrogenase | FAD + Succinate → FADH2 + Fumarate | cytosol | - | - | -
fumarate reductase | Fumarate + Menaquinol 8 → Menaquinone 8 + Succinate | cytosol | 1.3.99.1 | 1116108.3.4760_26.peg or 1116108.3.4761_24.peg | -
succinate dehydrogenase (irreversible) (menaquinone8) | Menaquinone 8 + Succinate → Fumarate + Menaquinol 8 | cytosol | - | 1116108.3.1092_29.peg or 1116108.3.1093_33.peg | -
fumarate reductase | 2-Demethylmenaquinol 8 + Fumarate → 2-Demethylmenaquinone 8 + Succinate | cytosol | 1.3.99.1 | 1116108.3.4760_26.peg or 1116108.3.4761_24.peg | -
succinate dehydrogenase (irreversible) | Ubiquinone-8 + Succinate → Fumarate + Ubiquinol-8 | cytosol | 1.3.5.2 | 1116108.3.1092_29.peg or 1116108.3.1093_33.peg | -
fumarate reductase | Fumarate + Ubiquinol-8 → Ubiquinone-8 + Succinate | cytosol | 1.3.99.1 | - | -
succinyl-CoA synthetase (ADP-forming) | ATP + CoA + Succinate ⇌ ADP + phosphate + Succinyl-CoA | cytosol | 6.2.1.5 | 1116108.3.1099_21.peg or 1116108.3.1100_20.peg | -
succinyl-CoA:enzyme N6-(dihydrolipoyl)lysine S-succinyltransferase, irreversible | dihydrolipoamide + Succinyl-CoA → S-Succinyldihydrolipoamide + CoA | cytosol | - | 1116108.3.1097_11.peg or 1116108.3.1098_12.peg or 1116108.3.464_13.peg | -
Fumarase | Fumarate + H2O ⇌ L-malate | cytosol | 4.2.1.2 | 1116108.3.2056_36.peg or 1116108.3.2057_34.peg or 1116108.3.4729_34.peg or 1116108.3.4746_36.peg | -
(S)-Malate:FAD oxidoreductase, irreversible | FAD + L-malate → FADH2 + Oxaloacetate | cytosol | - | WP_000758077.1 or EC178900_RS14020 | -
Malate Dehydrogenase | L-malate + NAD+ ⇌ H+ + NADH + Oxaloacetate | cytosol | 1.1.1.299, 1.1.1.37 | 1116108.3.3789_38.peg | -
ITP oxaloacetate carboxy lyase adding ITP phosphoenolpyruvate forming, irreversible | ITP(3-) + Oxaloacetate → CO2 + IDP(3-) + Phosphoenolpyruvate | cytosol | - | WP_000050110.1 or EC178900_RS21770 | -
Oxaloacetate synthase, reversible | Citrate + CoA + H+ ⇌ Acetyl-CoA + H2O + Oxaloacetate | cytosol | 2.3.3.1, 2.3.3.3, 4.1.3.7 | 1116108.3.1091.peg | -
phosphoenolpyruvate carboxykinase | ATP + Oxaloacetate → ADP + CO2 + Phosphoenolpyruvate | cytosol | 4.1.1.49 | EC178900_RS20485 | -
malic enzyme (NAD) | L-malate + NAD+ → CO2 + NADH + Pyruvate | cytosol | 1.1.1.38 | EC178900_RS09990 or WP_001382620.1 | -
Citrate Lyase | Citrate → Acetate + Oxaloacetate | cytosol | 4.1.3.6 | EC178900_RS05295 or EC178900_RS05290 or EC178900_RS05300 | -
succinate dehyrdogenase | FADH2 + Ubiquinone-8 ⇌ FAD + Ubiquinol-8 | cytosol | 1.3.99.1 | ((EC178900_RS05810 or EC178900_RS24680 or WP_000775540.1 or EC178900_RS24940) and (EC178900_RS24675 or EC178900_RS05815)) or EC178900_RS05800 or (WP_001381952.1 or EC178900_RS05805) | -

Genes: 1116108.3.1097_11.peg, 1116108.3.1098_12.peg, 1116108.3.464_13.peg, EC178900_RS02675, EC178900_RS05295, EC178900_RS05290, EC178900_RS05300, 1116108.3.4760_26.peg, 1116108.3.4761_24.peg, 1116108.3.2056_36.peg, 1116108.3.2057_34.peg, 1116108.3.4729_34.peg, 1116108.3.4746_36.peg, 1116108.3.1552_7.peg, 1116108.3.2_7.peg, 1116108.3.4620_41.peg, WP_000758077.1, EC178900_RS14020, 1116108.3.3789_38.peg, EC178900_RS09990, WP_001382620.1, WP_000050110.1, EC178900_RS21770, 1116108.3.1091.peg, EC178900_RS20485, EC178900_RS05810, EC178900_RS24680, WP_000775540.1, EC178900_RS24940, EC178900_RS24675, EC178900_RS05815, EC178900_RS05800, WP_001381952.1, EC178900_RS05805, 1116108.3.1092_29.peg, 1116108.3.1093_33.peg, 1116108.3.1099_21.peg, 1116108.3.1100_20.peg